MetaCyc:nitrogen remobilization from senescing leaves in an organism or community that the file does not name
Subsystem of Model Exported from COBRA Toolbox (emilpaulitz/PCM), a genome-scale metabolic model of an organism or community that the file does not name. It holds 4 reactions and 35 genes.

1. ATP:pyruvate,phosphate phosphotransferase, EC 2.7.9.1
   Adenosine 5-triphosphate + Orthophosphate + Pyruvate => Diphosphate, Pyrophosphate + Adenosine 5-monophosphate + Phosphoenolpyruvate + H+, proton  (chloroplast)
   Genes: lcl_NC_055986.1_prot_XP_042471789.1_1447 or lcl_NC_055987.1_prot_XP_042436906.1_1457

2. L-glutamate:ferredoxin oxidoreductase (transaminating), EC 1.4.7.1
   alpha-Ketoglutarate, 2-Oxoglutarate + Glutamine + 2 H+, proton + 2 Reduced ferredoxin => 2 Glutamate + 2 Oxidized ferredoxin  (chloroplast)
   Genes: LOC122051435 or LOC122055660 or lcl_NC_055990.1_prot_XP_042468513.1_894 or lcl_NC_055990.1_prot_XP_042468514.1_895 or lcl_NC_055991.1_prot_XP_042473131.1_588 or lcl_NC_056004.1_prot_XP_042440891.1_16 or lcl_NC_056004.1_prot_XP_042440892.1_17 or lcl_NC_056004.1_prot_XP_042440893.1_18 or lcl_NC_056006.1_prot_XP_042448208.1_2050 or lcl_NC_056006.1_prot_XP_042448209.1_2051 or lcl_NC_056006.1_prot_XP_042448210.1_2052 or lcl_NC_056007.1_prot_XP_042448324.1_2119 or lcl_NC_056007.1_prot_XP_042448325.1_2120 or lcl_NC_056007.1_prot_XP_042448327.1_2121

3. acetyl-CoA:oxaloacetate C-acetyltransferase (thioester-hydrolysing), EC 2.3.3.1, 2.3.3.3, 2.3.3.5, 2.3.3.16
   H2O, water + [FA0705] CoA 2:0 [Acetyl coenzyme A] + Oxaloacetate => CoA + H+, proton + Citrate  (chloroplast)
   Genes: lcl_NC_055988.1_prot_XP_042459609.1_4778 or lcl_NC_055988.1_prot_XP_042459610.1_4779 or lcl_NC_055989.1_prot_XP_042465078.1_4890 or lcl_NC_055989.1_prot_XP_042465079.1_4891 or lcl_NC_056006.1_prot_XP_042446764.1_75 or lcl_NC_056007.1_prot_XP_042449458.1_73

4. citrate hydro-lyase (cis-aconitate-forming), EC 4.2.1.3
   Citrate <=> H2O, water + cis-Aconitate  (chloroplast)
   Genes: LOC121967612 or LOC121970806 or LOC121976801 or LOC121984460 or LOC122016472 or LOC122052850 or lcl_NC_055990.1_prot_XP_042470514.1_3376 or lcl_NC_055991.1_prot_XP_042373873.1_3604 or lcl_NC_055992.1_prot_XP_042377707.1_3208 or lcl_NC_055993.1_prot_XP_042385089.1_4481 or lcl_NC_055994.1_prot_XP_042388572.1_1135 or lcl_NC_055995.1_prot_XP_042393326.1_1265 or lcl_NC_056001.1_prot_XP_042429702.1_1590